Biosynthesis of various plant secondary metabolites - Thermus thermophilus SG0.5JP17-16
KEGG pathway tts00999
Organism: Thermus thermophilus SG0.5JP17-16 (Prokaryotes > Bacteria > Deinococcota > Thermus)
Genes are placed on KEGG's reference pathway by orthology. The organism may not use every step.
Class: Metabolism > Biosynthesis of other secondary metabolites

Reactions
- L-Methionine => S-Adenosyl-L-methionine. Orthophosphate + Diphosphate + S-Adenosyl-L-methionine <=> ATP + L-Methionine + H2O (R00177, EC 2.5.1.6). Catalysed by S-adenosylmethionine synthetase: Ththe16_1662.
- cis-beta-D-Glucosyl-2-hydroxycinnamate => cis-2-Hydroxycinnamate. cis-beta-D-Glucosyl-2-hydroxycinnamate + H2O <=> cis-2-Hydroxycinnamate + D-Glucose (R04998, EC 3.2.1.21). Catalysed by beta-glucosidase: Ththe16_2282.
